S_typhimurium_LT2 (behzadk/ParaGEM): Arginine and proline metabolism
Organism: an organism or community that the file does not name
38 reactions and 40 genes.
The model file names no subsystems; reactions are grouped by the subsystem or pathway that their identifiers have in BiGG, VMH, KEGG or MetaCyc, so a group may be only a fragment of its pathway.

1. Acetylornithine deacetylase, EC 3.5.1.16
   N2-Acetyl-L-ornithine + H2O → Acetate + Ornithine  (cytosol)
   Genes: AAL22959_1

2. Ornithine carbamoyltransferase, EC 2.1.3.3
   Carbamoyl phosphate + Ornithine ⇌ L-Citrulline + H+ + Phosphate  (cytosol)
   Genes: AAL23284_1 or AAL23288_1

3. Argininosuccinate synthase, EC 6.3.4.5
   L-Aspartate + ATP + L-Citrulline → AMP + N(omega)-(L-Arginino)succinate + H+ + Diphosphate  (cytosol)
   Genes: AAL22161_1 or AAL22962_1

4. Argininosuccinate lyase, EC 4.3.2.1
   N(omega)-(L-Arginino)succinate ⇌ L-Arginine + Fumarate  (cytosol)
   Genes: AAL22161_1 or AAL22962_1

5. Arginine decarboxylase, EC 4.1.1.19
   L-Arginine + H+ → Agmatine + CO2  (cytosol)
   Genes: AAL21961_1 or AAL23120_1

6. Agmatinase, EC 3.5.3.11
   Agmatine + H2O → Putrescine + Urea  (cytosol)
   Genes: AAL21953_1

7. Putrescine Transaminase, EC 2.6.1.82
   2-Oxoglutarate + Putrescine → 4-Aminobutanal + L-Glutamate  (cytosol)
   Genes: AAL22091_1

8. Aminobutyraldehyde dehydrogenase, EC 1.2.1.3
   4-Aminobutanal + H2O + NAD+ → 4-Aminobutanoate + 2 H+ + NADH  (cytosol)
   Genes: AAL20515_1

9. 4-aminobutyrate transaminase, EC 2.6.1.19
   4-Aminobutanoate + 2-Oxoglutarate → L-Glutamate + Succinic semialdehyde  (cytosol)
   Genes: AAL21677_1

10. N-acetylglutamate synthase, EC 2.3.1.1
   Acetyl-CoA + L-Glutamate → N-Acetyl-L-glutamate + CoA + H+  (cytosol)
   Genes: AAL21868_1

11. Acetylglutamate kinase, EC 2.7.2.8
   N-Acetyl-L-glutamate + ATP → N-Acetyl-L-glutamyl 5-phosphate + ADP  (cytosol)
   Genes: AAL22961_1

12. N-acetyl-g-glutamyl-phosphate reductase, EC 1.2.1.38
   N-Acetyl-L-glutamate 5-semialdehyde + NADP+ + Phosphate ⇌ N-Acetyl-L-glutamyl 5-phosphate + H+ + NADPH  (cytosol)
   Genes: AAL22960_1

13. Acetylornithine transaminase, EC 2.6.1.11
   N2-Acetyl-L-ornithine + 2-Oxoglutarate ⇌ N-Acetyl-L-glutamate 5-semialdehyde + L-Glutamate  (cytosol)
   Genes: AAL20228_1 or AAL22330_1

14. N-acetylornithine deacetylase
   N-Acetyl-L-glutamate 5-semialdehyde + H2O → Acetate + L-Glutamate 5-semialdehyde  (cytosol)
   Genes: AAL22959_1

15. L-glutamate 5-semialdehyde dehydratase (spontaneous)
   L-Glutamate 5-semialdehyde → 1-Pyrroline-5-carboxylate + H+ + H2O  (cytosol)
   Genes: none (spontaneous)

16. 1-pyrroline-5-carboxylate dehydrogenase, EC 1.5.1.12
   1-Pyrroline-5-carboxylate + 2 H2O + NAD+ → L-Glutamate + H+ + NADH  (cytosol)
   Genes: AAL20055_2

17. Glutamate 5-kinase, EC 2.7.2.11
   ATP + L-Glutamate → ADP + L-Glutamate 5-phosphate  (cytosol)
   Genes: AAL19277_1

18. Glutamate-5-semialdehyde dehydrogenase, EC 1.2.1.41
   L-Glutamate 5-phosphate + H+ + NADPH → L-Glutamate 5-semialdehyde + NADP+ + Phosphate  (cytosol)
   Genes: AAL19278_1

19. Pyrroline-5-carboxylate reductase, EC 1.5.1.2
   1-Pyrroline-5-carboxylate + 2 H+ + NADPH → NADP+ + L-Proline  (cytosol)
   Genes: AAL19340_1

20. Proline dehydrogenase, EC 1.5.99.8
   FAD + L-Proline → 1-Pyrroline-5-carboxylate + FADH2 + H+  (cytosol)
   Genes: AAL20055_2

21. Gamma-hydroxybutyrate dehydrogenase (NADH), EC 1.1.1.61
   H+ + NADH + Succinic semialdehyde ⇌ Gamma-hydroxybutyrate + NAD+  (cytosol)
   Genes: AAL22862_1

22. Succinate-semialdehyde dehydrogenase (NAD), EC 1.2.1.24
   H2O + NAD+ + Succinic semialdehyde → 2 H+ + NADH + Succinate  (cytosol)
   Genes: AAL20443_1 or AAL21676_1 or AAL23337_1

23. Succinate-semialdehyde dehydrogenase (NADP), EC 1.2.1.79
   H2O + NADP+ + Succinic semialdehyde → 2 H+ + NADPH + Succinate  (cytosol)
   Genes: AAL20443_1 or AAL21676_1 or AAL23337_1

24. Spermidine synthase, EC 2.5.1.16
   S-Adenosylmethioninamine + Putrescine → 5-Methylthioadenosine + H+ + Spermidine  (cytosol)
   Genes: AAL19130_1

25. Methylthioadenosine nucleosidase, EC 3.2.2.9
   5-Methylthioadenosine + H2O → 5-Methylthio-D-ribose + Adenine  (cytosol)
   Genes: AAL19171_1

26. Glutathionylspermidine synthetase, EC 6.3.1.8, 6.3.1.9
   ATP + Reduced glutathione + Spermidine → ADP + Glutathionylspermidine + H+ + Phosphate  (cytosol)
   Genes: AAL22013_1

27. Glutathionylspermidine amidase, EC 3.5.1.-, 3.5.1.78
   Glutathionylspermidine + H2O → Reduced glutathione + Spermidine  (cytosol)
   Genes: AAL22013_1

28. Arginine succinyltransferase, EC 2.3.1.109
   L-Arginine + Succinyl-CoA → CoA + H+ + N2-Succinyl-L-arginine  (cytosol)
   Genes: AAL20229_1

29. Succinylarginine dihydrolase, EC 3.5.3.23
   2 H+ + 2 H2O + N2-Succinyl-L-arginine → CO2 + 2 Ammonium + N2-Succinyl-L-ornithine  (cytosol)
   Genes: AAL20228_1 or AAL20231_1

30. Succinylornithine transaminase, EC 2.6.1.81
   2-Oxoglutarate + N2-Succinyl-L-ornithine → L-Glutamate + N2-Succinyl-L-glutamate 5-semialdehyde  (cytosol)
   Genes: AAL20228_1 or AAL20231_1 or AAL22330_1

31. Succinylglutamic semialdehyde dehydrogenase, EC 1.2.1.71
   H2O + NAD+ + N2-Succinyl-L-glutamate 5-semialdehyde → 2 H+ + NADH + N2-Succinyl-L-glutamate  (cytosol)
   Genes: AAL20230_1

32. Succinylglutamate desuccinylase, EC 3.5.1.96
   H2O + N2-Succinyl-L-glutamate → L-Glutamate + Succinate  (cytosol)
   Genes: AAL20232_1

33. Ornithine Decarboxylase, EC 4.1.1.17
   H+ + Ornithine → CO2 + Putrescine  (cytosol)
   Genes: AAL19645_1 or AAL21989_1

34. Ornithine transaminase, EC 2.6.1.13
   2-Oxoglutarate + Ornithine → L-Glutamate + L-Glutamate 5-semialdehyde  (cytosol)
   Genes: AAL22091_1

35. Adenosylmethionine decarboxylase, EC 4.1.1.50
   S-Adenosyl-L-methionine + H+ → S-Adenosylmethioninamine + CO2  (cytosol)
   Genes: AAL19129_1

36. Aminopeptidase (pro-gly)
   H2O + L-Prolinylglycine → Glycine + L-Proline  (cytosol)
   Genes: AAL19272_1 or AAL19990_1 or AAL21430_1 or AAL23296_1

37. Arginine decarboxylase, EC 4.1.1.19
   L-Arginine + H+ → Agmatine + CO2  (periplasm)
   Genes: AAL21961_1

38. Carbamoyl-phosphate synthase (glutamine-hydrolysing), EC 6.3.5.5
   2 ATP + L-Glutamine + H2O + Bicarbonate → 2 ADP + Carbamoyl phosphate + L-Glutamate + 2 H+ + Phosphate  (cytosol)
   Genes: AAL19030_1 or AAL19031_1 or (AAL19030_1 and AAL19031_1)